Cardiolipin Biosynthesis CL(a-15:0/16:0/i-19:0/i-22:0) (SMP0685689)

Organism: Rattus norvegicus
Category: Metabolite Pathway / Metabolic
Propagated by homology from SMP0235102

Description
Cardiolipin (CL) is an important component of the inner mitochondrial membrane where it constitutes about 20% of the total lipid composition. It is essential for the optimal function of numerous enzymes that are involved in mitochondrial energy metabolism (Wikipedia). Cardiolipin biosynthesis occurs mainly in the mitochondria, but there also exists an alternative synthesis route for CDP-diacylglycerol that takes place in the endoplasmic reticulum. This second route may supplement this pathway. All membrane-localized enzymes are coloured dark green in the image. First, dihydroxyacetone phosphate (or glycerone phosphate) from glycolysis is used by the cytosolic enzyme glycerol-3-phosphate dehydrogenase [NAD(+)] to synthesize sn-glycerol 3-phosphate. Second, the mitochondrial outer membrane enzyme glycerol-3-phosphate acyltransferase esterifies an acyl-group to the sn-1 position of sn-glycerol 3-phosphate to form 1-acyl-sn-glycerol 3-phosphate (lysophosphatidic acid or LPA). Third, the enzyme 1-acyl-sn-glycerol-3-phosphate acyltransferase converts LPA into phosphatidic acid (PA or 1,2-diacyl-sn-glycerol 3-phosphate) by esterifying an acyl-group to the sn-2 position of the glycerol backbone. PA is then transferred to the inner mitochondrial membrane to continue cardiolipin synthesis. Fourth, magnesium-dependent phosphatidate cytidylyltransferase catalyzes the conversion of PA into CDP-diacylglycerol. Fifth, CDP-diacylglycerol--glycerol-3-phosphate 3-phosphatidyltransferase synthesizes phosphatidylglycerophosphate (PGP). Sixth, phosphatidylglycerophosphatase and protein-tyrosine phosphatase dephosphorylates PGP to form phosphatidylglycerol (PG). Last, cardiolipin synthase catalyzes the synthesis of cardiolipin by transferring a phosphatidyl group from a second CDP-diacylglycerol to PG. It requires a divalent metal cation cofactor.

References
PMID 15057822, PMID 22673903, PMID 15489334, PMID 15632090